Pyruvate metabolism in Halobacillus halophilus (strain ATCC 35676 / DSM 2266 / JCM 20832 / NBRC 102448/ NCIMB 2269)
Subsystem of Path2Models BMID000000142604, a genome-scale metabolic model of Halobacillus halophilus (strain ATCC 35676 / DSM 2266 / JCM 20832 / NBRC 102448/ NCIMB 2269). It holds 42 reactions and 55 genes.
The model assigns no subsystems; reactions are grouped by the KEGG pathway of their KEGG reaction, so a group may be only a fragment of its pathway. Arrows are two-way because the pipeline did not curate directions.

- CoA + acetoacetyl-CoA(4-) <-> 2 acetyl-CoA(4-) in the intracellular. Acetyl-CoA:acetyl-CoA C-acetyltransferase (EC 2.3.1.16, 2.3.1.9), encoded by HBHAL_1530 or HBHAL_1543 or HBHAL_2033 or HBHAL_4642.
- dihydrolipoylprotein + acetyl-CoA(4-) <-> CoA + [Dihydrolipoyllysine-residue acetyltransferase] S-acetyldihydrolipoyllysine in the intracellular. acetyl-CoA:enzyme N6-(dihydrolipoyl)lysine S-acetyltransferase (EC 2.3.1.12), encoded by HBHAL_2373 or HBHAL_2810 or HBHAL_2371 or HBHAL_2372 or HBHAL_2808 or HBHAL_2809 or HBHAL_2811 or HBHAL_3457.
- H(+) + [Dihydrolipoyllysine-residue acetyltransferase] S-acetyldihydrolipoyllysine + Thiamine diphosphate <-> 2-Hydroxyethyl-ThPP + Enzyme N6-(lipoyl)lysine in the intracellular. R03270 (EC 1.2.4.1), encoded by HBHAL_2371 or HBHAL_2372 or HBHAL_2808 or HBHAL_2809 or HBHAL_2373 or HBHAL_2810 or HBHAL_2811 or HBHAL_3457.
- H(+) + H(+) + pyruvate + Thiamine diphosphate <-> CO(2) + 2-Hydroxyethyl-ThPP in the intracellular. pyruvate:thiamin diphosphate acetaldehydetransferase (decarboxylating) (EC 1.2.4.1, 2.2.1.6, 4.1.1.1), encoded by HBHAL_2371 or HBHAL_2372 or HBHAL_2808 or HBHAL_2809 or HBHAL_1224 or HBHAL_1904 or HBHAL_2570 or HBHAL_2571 or HBHAL_2373 or HBHAL_2810 or HBHAL_2811 or HBHAL_3457.
- CO(2) + ADP + phosphoenolpyruvate <-> ATP + oxaloacetate in the intracellular. ATP:oxaloacetate carboxy-lyase (transphosphorylating;phosphoenolpyruvate-forming) (EC 4.1.1.49), encoded by HBHAL_3855 or HBHAL_1767.
- H(+) + NADH(2-) + oxaloacetate <-> NAD(+) + (S)-malate in the intracellular. (S)-malate:NAD+ oxidoreductase (EC 1.1.1.299, 1.1.1.37, 1.1.1.38), encoded by HBHAL_3757.
- H2O + fumarate(2-) <-> (S)-malate in the intracellular. (S)-malate hydro-lyase (fumarate-forming) (EC 4.2.1.2), encoded by HBHAL_2183.
- NAD(+) + (S)-malate <-> NADH(2-) + CO(2) + pyruvate in the intracellular. (S)-malate:NAD+ oxidoreductase (decarboxylating) (EC 1.1.1.38, 1.1.1.39, 1.1.1.40, 4.1.1.3), encoded by HBHAL_3767.
- H(+) + oxaloacetate + phosphate <-> CO(2) + H2O + phosphoenolpyruvate in the intracellular. phosphate:oxaloacetate carboxy-lyase (adding phosphate;phosphoenolpyruvate-forming) (EC 4.1.1.31), encoded by HBHAL_1767 or HBHAL_3855.
- H(+) + pyruvate + dioxygen + phosphate <-> CO(2) + hydrogen peroxide + acetyl phosphate(2-) in the intracellular. Pyruvate:oxygen 2-oxidoreductase (phosphorylating) (EC 1.2.3.3), encoded by HBHAL_2802.
- CoA + acetyl phosphate(2-) <-> acetyl-CoA(4-) + phosphate in the intracellular. acetyl-CoA:phosphate acetyltransferase (EC 2.3.1.8), encoded by HBHAL_4658.
- H2O + acetyl-CoA(4-) + 3-methyl-2-oxobutanoate <-> H(+) + CoA + (2S)-2-isopropylmalate(2-) in the intracellular. acetyl-CoA:3-methyl-2-oxobutanoate C-acetyltransferase (thioester-hydrolysing, carboxymethyl-forming) (EC 2.3.3.13, 4.1.3.12), encoded by HBHAL_2573.
- CoA + pyruvate <-> acetyl-CoA(4-) + formate in the intracellular. Acetyl-CoA:formate C-acetyltransferase (EC 1.97.1.4, 2.3.1.54), encoded by HBHAL_2972 or HBHAL_2371 or HBHAL_2372 or HBHAL_2373 or HBHAL_2808 or HBHAL_2809 or HBHAL_2810 or HBHAL_2811 or HBHAL_3457.
- H2O + acetyl-CoA(4-) + glyoxylate <-> H(+) + CoA + (S)-malate in the intracellular. acetyl-CoA:glyoxylate C-acetyltransferase (thioester-hydrolysing, carboxymethyl-forming) (EC 2.3.3.9, 4.1.3.2), encoded by HBHAL_3972.
- H(+) + FAD + (S)-malate <-> H(+) + FADH2 + oxaloacetate in the intracellular. (S)-Malate:(acceptor) oxidoreductase (EC 1.1.5.4, 1.1.99.16), encoded by HBHAL_5040.
- pyruvate + ATP + bicarbonate <-> H(+) + oxaloacetate + ADP + phosphate in the intracellular. Pyruvate:carbon-dioxide ligase (ADP-forming) (EC 6.4.1.1), encoded by HBHAL_2832.
- pyruvate + (S)-malate <-> (S)-lactate + oxaloacetate in the intracellular. (S)-Lactate:oxaloacetate oxidoreductase (EC 1.1.99.7), encoded by HBHAL_3524 or HBHAL_4261.
- H(+) + NADH(2-) + pyruvate <-> (S)-lactate + NAD(+) in the intracellular. (S)-Lactate:NAD+ oxidoreductase (EC 1.1.1.27), encoded by HBHAL_3524 or HBHAL_4261.
- H2O + (S)-lactaldehyde + NAD(+) <-> 2 H(+) + NADH(2-) + (S)-lactate in the intracellular. (S)-lactaldehyde:NAD+ oxidoreductase (EC 1.2.1.-, 1.2.1.21, 1.2.1.22), encoded by HBHAL_1025.
- 2 H(+) + pyruvate + 2 ferrocytochrome c <-> (S)-lactate + 2 ferricytochrome c in the intracellular. (S)-Lactate:ferricytochrome-c 2-oxidoreductase (EC 1.1.2.3), encoded by HBHAL_3524 or HBHAL_4261.
- H2O + acetaldehyde + NAD(+) <-> 2 H(+) + NADH(2-) + acetate in the intracellular. Acetaldehyde:NAD+ oxidoreductase (EC 1.17.1.4, 1.2.1.18, 1.2.1.19, 1.2.1.21, 1.2.1.22, 1.2.1.24, 1.2.1.28, 1.2.1.3, 1.2.1.31, 1.2.1.32, 1.2.1.36, 1.2.1.39, 1.2.1.41, 1.2.1.46, 1.2.1.47, 1.2.1.48, 1.2.1.5, 1.2.1.69, 1.2.1.8, 1.5.1.12), encoded by HBHAL_1905.
- acetyl phosphate(2-) + ADP <-> acetate + ATP in the intracellular. ATP:acetate phosphotransferase (EC 2.7.2.1, 2.7.2.15), encoded by HBHAL_3788.
- H(+) + acetate + ATP <-> diphosphate(3-) + acetyl AMP in the intracellular. ATP:acetate adenylyltransferase (EC 6.2.1.1), encoded by HBHAL_1028 or HBHAL_1873 or HBHAL_3170.
- H(+) + AMP + acetyl-CoA(4-) <-> CoA + acetyl AMP in the intracellular. acetyl adenylate:CoA acetyltransferase (EC 6.2.1.1), encoded by HBHAL_1028 or HBHAL_1873 or HBHAL_3170.
- pyruvate + ATP + phosphate <-> H(+) + diphosphate(3-) + AMP + phosphoenolpyruvate in the intracellular. ATP:pyruvate,phosphate phosphotransferase (EC 2.7.9.1), encoded by HBHAL_2461.
- pyruvate + ATP <-> H(+) + ADP + phosphoenolpyruvate in the intracellular. ATP:pyruvate 2-O-phosphotransferase (EC 2.7.1.40), encoded by HBHAL_3762 or HBHAL_3281.
- pyruvate + ribonucleoside triphosphate <-> ribonucleoside diphosphate + phosphoenolpyruvate in the intracellular. NTP:pyruvate O2-phosphotransferase (EC 2.7.1.40), encoded by HBHAL_3762.
- H(+) + oxaloacetate + GTP <-> CO(2) + GDP(2-) + phosphoenolpyruvate in the intracellular. GTP:oxaloacetate carboxy-lyase (adding GTP;phosphoenolpyruvate-forming) (EC 4.1.1.32), encoded by HBHAL_1767 or HBHAL_3855.
- H(+) + CO(2) + reduced ferredoxin + acetyl-CoA(4-) <-> CoA + oxidized ferredoxin + pyruvate in the intracellular. pyruvate:ferredoxin 2-oxidoreductase (CoA-acetylating) (EC 1.2.7.-, 1.2.7.1), encoded by HBHAL_2371 or HBHAL_2372 or HBHAL_2373 or HBHAL_2808 or HBHAL_2809 or HBHAL_2810 or HBHAL_2811 or HBHAL_2972 or HBHAL_3457.
- H2O + methylglyoxal + NAD(+) <-> 2 H(+) + NADH(2-) + pyruvate in the intracellular. pyruvaldehyde:NAD+ oxidoreductase (EC 1.2.1.22, 1.2.1.23, 1.2.1.8), encoded by HBHAL_1025.
- H(+) + NADH(2-) + Enzyme N6-(lipoyl)lysine <-> dihydrolipoylprotein + NAD(+) in the intracellular. enzyme N6-(dihydrolipoyl)lysine:NAD+ oxidoreductase (EC 1.8.1.4), encoded by HBHAL_2811 or HBHAL_3457 or HBHAL_2096 or HBHAL_2097 or HBHAL_3454 or HBHAL_3455 or HBHAL_3456 or HBHAL_2371 or HBHAL_2372 or HBHAL_2373 or HBHAL_2808 or HBHAL_2809 or HBHAL_2810.
- H(+) + oxaloacetate <-> CO(2) + pyruvate in the intracellular. oxaloacetate carboxy-lyase (pyruvate-forming) (EC 1.1.1.38, 1.1.1.40, 4.1.1.-, 4.1.1.3), encoded by HBHAL_2832.
- H(+) + CO(2) + phosphoenolpyruvate + IDP <-> ITP(3-) + oxaloacetate in the intracellular. ITP:oxaloacetate carboxy-lyase (adding ITP; phosphoenolpyruvate-forming) (EC 4.1.1.32, 4.1.1.49), encoded by HBHAL_1767 or HBHAL_3855.
- H(+) + oxaloacetate + NADPH <-> NADP(+) + (S)-malate in the intracellular. (S)-malate:NADP+ oxidoreductase (EC 1.1.1.299, 1.1.1.82), encoded by HBHAL_3757.
- H2O + NADP(+) + acetaldehyde <-> 2 H(+) + acetate + NADPH in the intracellular. Acetaldehyde:NADP+ oxidoreductase (EC 1.2.1.3, 1.2.1.4, 1.2.1.5), encoded by HBHAL_1905.
- H2O + acetyl phosphate(2-) <-> H(+) + acetate + phosphate in the intracellular. Acetyl phosphate phosphohydrolase (EC 3.6.1.7), encoded by HBHAL_3200.
- acetyl phosphate(2-) + phosphate <-> diphosphate(3-) + acetate in the intracellular. diphosphate:acetate phosphotransferase (EC 2.7.2.12), encoded by HBHAL_3788.
- CoA + acetate + ATP <-> acetyl-CoA(4-) + ADP + phosphate in the intracellular. Acetate:CoA ligase (ADP-forming) (EC 6.2.1.13), encoded by HBHAL_1028 or HBHAL_1873 or HBHAL_3170.
- H(+) + malonyl-CoA(5-) + ADP + phosphate <-> acetyl-CoA(4-) + ATP + bicarbonate in the intracellular. Acetyl-CoA:carbon-dioxide ligase (ADP-forming) (EC 6.4.1.2), encoded by HBHAL_3165 or HBHAL_3166 or HBHAL_3480 or HBHAL_3481 or HBHAL_3764 or HBHAL_3765.
- H2O + pyruvate + ATP <-> 2 H(+) + AMP + phosphoenolpyruvate + phosphate in the intracellular. ATP:pyruvate,water phosphotransferase (EC 2.7.9.2), encoded by HBHAL_3762.
- methylglyoxal + glutathione <-> (R)-S-lactoylglutathionate(1-) in the intracellular. (R)-S-Lactoylglutathione methylglyoxal-lyase (isomerizing) (EC 4.4.1.5), encoded by HBHAL_2623.
- succinate(2-) + Ubiquinone <-> Ubiquinol + fumarate(2-) in the intracellular. Succinate:ubiquinone oxidoreductase (EC 1.3.5.1), encoded by HBHAL_3710 or HBHAL_3711 or HBHAL_3712.

Genes: HBHAL_1905, HBHAL_2371, HBHAL_2372, HBHAL_2808, HBHAL_2809, HBHAL_1224, HBHAL_1904, HBHAL_2570, HBHAL_2571, HBHAL_2373, HBHAL_2810, HBHAL_2811, HBHAL_3457, HBHAL_3524, HBHAL_4261, HBHAL_3762, HBHAL_3281, HBHAL_2096, HBHAL_2097, HBHAL_3454, HBHAL_3455, HBHAL_3456, HBHAL_3855, HBHAL_1767, HBHAL_2183, HBHAL_3757, HBHAL_2832, HBHAL_1530, HBHAL_1543, HBHAL_2033, HBHAL_4642, HBHAL_2573, HBHAL_4658, HBHAL_3788, HBHAL_2461, HBHAL_1025, HBHAL_2623, HBHAL_3767, HBHAL_2972, HBHAL_5040, HBHAL_3972, HBHAL_2802, HBHAL_1028, HBHAL_1873, HBHAL_3170, HBHAL_3165, HBHAL_3166, HBHAL_3480, HBHAL_3481, HBHAL_3764, HBHAL_3765, HBHAL_3200, HBHAL_3710, HBHAL_3711, HBHAL_3712